benzoyl-CoA degradation I (aerobic) in an organism or community that the file does not name
Subsystem of SRR22360824_bin.10 (ParkinsonLab/Chicken_microbiome), a genome-scale metabolic model of an organism or community that the file does not name. It holds 30 reactions and 5 genes.

reaction | equation | compartment | EC | gene rule | PMID
Succinyl-CoA:acetyl-CoA C-acyltransferase | CoA + 3-Oxoadipyl-CoA => Acetyl-CoA + Succinyl-CoA | cytosol | 2.3.1.9, 2.3.1.16 | k141_117222_11091_12248 or k141_52330_4330_3146 or k141_52330_5546_4359 or k141_97596_1155_2339 | -
(S)-3-Hydroxybutanoyl-CoA:NAD+ oxidoreductase | NAD + (S)-3-Hydroxybutyryl-CoA <=> H+ + NADH + Acetoacetyl-CoA | cytosol | 1.1.1.35 | - | -
(S)-3-Hydroxydodecanoyl-CoA hydro-lyase | (S)-3-Hydroxydodecanoyl-CoA <=> H2O + (2E)-Dodecenoyl-CoA | cytosol | 4.2.1.74 | k141_117222_10212_11003 | -
(S)-3-Hydroxyhexadecanoyl-CoA:NAD+ oxidoreductase | NAD + (S)-3-Hydroxyhexadecanoyl-CoA <=> H+ + NADH + 3-Oxopalmitoyl-CoA | cytosol | 1.1.1.35 | - | -
(S)-3-Hydroxyhexadecanoyl-CoA hydro-lyase | (S)-3-Hydroxyhexadecanoyl-CoA <=> H2O + (2E)-Hexadecenoyl-CoA | cytosol | 4.2.1.74 | k141_117222_10212_11003 | -
(S)-3-Hydroxydodecanoyl-CoA:NAD+ oxidoreductase | NAD + (S)-3-Hydroxydodecanoyl-CoA <=> H+ + NADH + 3-Oxododecanoyl-CoA | cytosol | 1.1.1.35 | - | -
(S)-Hydroxydecanoyl-CoA:NAD+ oxidoreductase | NAD + (S)-Hydroxydecanoyl-CoA <=> H+ + NADH + 3-Oxodecanoyl-CoA | cytosol | 1.1.1.35 | - | -
(S)-Hydroxydecanoyl-CoA hydro-lyase | (S)-Hydroxydecanoyl-CoA <=> H2O + (2E)-Decenoyl-CoA | cytosol | 4.2.1.74 | k141_117222_10212_11003 | -
(S)-Hydroxyoctanoyl-CoA:NAD+ oxidoreductase | NAD + (S)-Hydroxyoctanoyl-CoA <=> H+ + NADH + 3-Oxooctanoyl-CoA | cytosol | 1.1.1.35 | - | -
(S)-Hydroxyoctanoyl-CoA hydro-lyase | (S)-Hydroxyoctanoyl-CoA <=> H2O + (2E)-Octenoyl-CoA | cytosol | 4.2.1.74 | k141_117222_10212_11003 | -
(S)-Hydroxyhexanoyl-CoA:NAD+ oxidoreductase | NAD + (S)-Hydroxyhexanoyl-CoA <=> H+ + NADH + 3-Oxohexanoyl-CoA | cytosol | 1.1.1.35 | - | -
(S)-Hydroxyhexanoyl-CoA hydro-lyase | (S)-Hydroxyhexanoyl-CoA <=> H2O + (2E)-Hexenoyl-CoA | cytosol | 4.2.1.74 | k141_117222_10212_11003 | -
3alpha,7alpha,24-trihydroxy-5beta-cholestanoyl-CoA:NAD+ oxidoreductase | NAD + 3alpha,7alpha,24-Trihydroxy-5beta-cholestanoyl-CoA <=> H+ + NADH + 3alpha,7alpha-Dihydroxy-5beta-24-oxocholestanoyl-CoA | cytosol | 1.1.1.35 | - | -
3alpha,7alpha,12alpha,24-tetrahydroxy-5beta-cholestanoyl-CoA:NAD+ oxidoreductase | NAD + 3alpha,7alpha,12alpha,24-Tetrahydroxy-5beta-cholestanoyl-CoA <=> H+ + NADH + 3alpha,7alpha,12alpha-Trihydroxy-5beta-24-oxocholestanoyl-CoA | cytosol | 1.1.1.35 | - | -
3alpha,7alpha,12alpha,24-tetrahydroxy-5beta-cholestanoyl-CoA:NAD+ oxidoreductase | NAD + (24R,25R)-3alpha,7alpha,12alpha,24-Tetrahydroxy-5beta-cholestan-26- oyl-CoA <=> H+ + NADH + 3alpha,7alpha,12alpha-Trihydroxy-5beta-24-oxocholestanoyl-CoA | cytosol | 1.1.1.35 | - | -
(3S)-3-Hydroxyacyl-CoA:NAD+ oxidoreductase | NAD + (Hydroxymethylphenyl)succinyl-CoA <=> H+ + NADH + Benzoylsuccinyl-CoA | cytosol | 1.1.1.35 | - | -
(S)-3-hydroxyacyl-CoA:NAD+ oxidoreductase | H+ + NADH + 3-Oxoadipyl-CoA => NAD + (3S)-3-Hydroxyadipyl-CoA | cytosol | 1.1.1.35 | - | -
(3S)-3-Hydroxyacyl-CoA:NAD+ oxidoreductase | NAD + (S)-3-Hydroxyacyl-CoA <=> H+ + NADH + 3-Oxoacyl-CoA | cytosol | 1.1.1.35 | - | -
(3S)-3-Hydroxyacyl-CoA hydro-lyase | (S)-3-Hydroxyacyl-CoA <=> H2O + trans-2-Enoyl-CoA | cytosol | 4.2.1.74 | k141_117222_10212_11003 | -
(S)-3-Hydroxytetradecanoyl-CoA:NAD+ oxidoreductase | H+ + NADH + 3-Oxotetradecanoyl-CoA => NAD + (S)-3-Hydroxytetradecanoyl-CoA | cytosol | 1.1.1.35 | - | -
(S)-3-Hydroxytetradecanoyl-CoA hydro-lyase | (S)-3-Hydroxytetradecanoyl-CoA <=> H2O + (2E)-Tetradecenoyl-CoA | cytosol | 4.2.1.74 | k141_117222_10212_11003 | -
rxn07679 | 3-Hydroxy-OPC8-CoA <=> H2O + trans-2-Enoyl-OPC8-CoA | cytosol | 4.2.1.74 | k141_117222_10212_11003 | -
rxn07680 | NAD + 3-Hydroxy-OPC8-CoA <=> H+ + NADH + 3-Oxo-OPC8-CoA | cytosol | 1.1.1.35 | - | -
rxn07683 | 3-Hydroxy-OPC6-CoA <=> H2O + trans-2-Enoyl-OPC6-CoA | cytosol | 4.2.1.74 | k141_117222_10212_11003 | -
rxn07684 | NAD + 3-Hydroxy-OPC6-CoA <=> H+ + NADH + 3-Oxo-OPC6-CoA | cytosol | 1.1.1.35 | - | -
rxn07687 | 3-Hydroxy-OPC4-CoA <=> H2O + trans-2-Enoyl-OPC4-CoA | cytosol | 4.2.1.74 | k141_117222_10212_11003 | -
rxn07688 | NAD + 3-Hydroxy-OPC4-CoA <=> H+ + NADH + 3-Oxo-OPC4-CoA | cytosol | 1.1.1.35 | - | -
3-hydroxy-5-methylhex-4-enoyl-CoA:NAD+ oxidoreductase | NAD + 3-Hydroxy-5-methylhex-4-enoyl-CoA <=> H+ + NADH + 5-Methyl-3-oxo-4-hexenoyl-CoA | cytosol | 1.1.1.35 | - | -
3-hydroxyacyl-CoA dehydrogenase (3-oxooctadecanoyl-CoA) | NAD + (S)-3-Hydroxyoctadecanoyl-CoA => H+ + NADH + 3-Oxostearoyl-CoA | cytosol | 1.1.1.35 | - | -
3-Hydroxy-2-methylpropanoate:NAD+ oxidoreductase | NAD + (2R)-3-hydroxy-2-methylpropanoate <=> H+ + NADH + (2S)-2-methyl-3-oxopropanoate | cytosol | 1.1.1.35 | - | -

Genes: k141_117222_11091_12248, k141_52330_4330_3146, k141_52330_5546_4359, k141_97596_1155_2339, k141_117222_10212_11003